Cell Envelope Biosynthesis in an organism or community that the file does not name
Subsystem of SRR9205936.asm1 (Gibbons-Lab/2021_microbiome_course_data), a genome-scale metabolic model of an organism or community that the file does not name. It holds 44 reactions and 30 genes.
The model file names no subsystems; reactions are grouped by the subsystem or pathway that their identifiers have in BiGG, VMH, KEGG or MetaCyc, so a group may be only a fragment of its pathway.

1. 3-hydroxyacyl-[acyl-carrier-protein] dehydratase (n-C8:0), EC 2.3.1.-, 2.3.1.85, 2.3.1.86, 4.2.1.58, 4.2.1.59, 4.2.1.61
   (R)-3-Hydroxyoctanoyl-[acyl-carrier protein] → H2O + Trans-Oct-2-enoyl-[acyl-carrier protein]  (cytosol)
   Genes: k141_32_44

2. Enoyl-[acyl-carrier-protein] reductase (NADH) (n-C8:0), EC 2.3.1.-
   H+ + Nicotinamide adenine dinucleotide - reduced + Trans-Oct-2-enoyl-[acyl-carrier protein] → Nicotinamide adenine dinucleotide + Octanoyl-ACP (n-C8:0ACP)  (cytosol)
   Genes: k141_32_201 or k141_36_45

3. Fatty-acyl-ACP hydrolase, EC 3.1.2.21
   H2O + Octanoyl-ACP (n-C8:0ACP) → Acyl carrier protein + H+ + Octanoate (n-C8:0)  (cytosol)

4. Acyl-[acyl-carrier-protein] synthetase  (n-C14:1), EC 6.2.1.20
   Acyl carrier protein + ATP + Tetradecenoate (n-C14:1) → AMP + Diphosphate + Cis-tetradec-7-enoyl-[acyl-carrier protein] (n-C14:1)  (cytosol)
   Genes: k141_27_187 or k141_39_98

5. Acyl-[acyl-carrier-protein] synthetase  (n-C16:1)
   Acyl carrier protein + ATP + Hexadecenoate (n-C16:1) → AMP + Cis-hexadec-9-enoyl-[acyl-carrier protein] (n-C16:1) + Diphosphate  (cytosol)
   Genes: k141_27_187 or k141_39_98

6. Acyl-[acyl-carrier-protein] synthetase  (n-C12:0), EC 6.2.1.
   Acyl carrier protein + ATP + Dodecanoate (n-C12:0) → AMP + Dodecanoyl-ACP (n-C12:0ACP) + Diphosphate  (cytosol)
   Genes: k141_27_187 or k141_39_98

7. Acyl-[acyl-carrier-protein] synthetase  (n-C8:0), EC 6.2.1.
   Acyl carrier protein + ATP + Octanoate (n-C8:0) → AMP + Octanoyl-ACP (n-C8:0ACP) + Diphosphate  (cytosol)
   Genes: k141_27_187 or k141_39_98

8. Enoyl-[acyl-carrier-protein] reductase (NADPH) (n-C8:0), EC 2.3.1.86
   H+ + Nicotinamide adenine dinucleotide phosphate - reduced + Trans-Oct-2-enoyl-[acyl-carrier protein] → Nicotinamide adenine dinucleotide phosphate + Octanoyl-ACP (n-C8:0ACP)  (cytosol)
   Genes: k141_32_201

9. D-alanine-D-alanine ligase (reversible), EC 6.3.2.4
   2 D-Alanine + ATP ⇌ ADP + D-Alanyl-D-alanine + H+ + Phosphate  (cytosol)
   Genes: k141_34_78

10. UDP-N-acetylmuramoyl-L-alanyl-D-glutamyl-meso-2,6-diaminopimeloyl-D-alanyl-D-alanine synthetase, EC 6.3.2.10
   D-Alanyl-D-alanine + ATP + UDP-N-acetylmuramoyl-L-alanyl-D-gamma-glutamyl-meso-2,6-diaminopimelate → ADP + H+ + Phosphate + UDP-N-acetylmuramoyl-L-alanyl-D-glutamyl-meso-2,6-diaminopimeloyl-D-alanyl-D-alanine  (cytosol)
   Genes: k141_34_41

11. Phospho-N-acetylmuramoyl-pentapeptide-transferase (meso-2,6-diaminopimelate), EC 2.7.8.13
   Undecaprenyl phosphate + UDP-N-acetylmuramoyl-L-alanyl-D-glutamyl-meso-2,6-diaminopimeloyl-D-alanyl-D-alanine → Undecaprenyl-diphospho-N-acetylmuramoyl-L-alanyl-D-glutamyl-meso-2,6-diaminopimeloyl-D-alanyl-D-alanine + UMP  (cytosol)
   Genes: k141_39_217

12. UDP-N-acetylglucosamine-N-acetylmuramyl-(pentapeptide)pyrophosphoryl-undecaprenol N-acetylglucosamine transferase, EC 2.4.1.227
   UDP-N-acetyl-D-glucosamine + Undecaprenyl-diphospho-N-acetylmuramoyl-L-alanyl-D-glutamyl-meso-2,6-diaminopimeloyl-D-alanyl-D-alanine → H+ + Undecaprenyl-diphospho-N-acetylmuramoyl-(N-acetylglucosamine)-L-ala-D-glu-meso-2,6-diaminopimeloyl-D-ala-D-ala + UDP  (cytosol)
   Genes: k141_39_214

13. Fatty-acid-CoA ligase (decanoate transport via vectoral Co-A coupling)
   ATP [cytosol] + Coenzyme A [cytosol] + Decanoate (n-C10:0) [periplasm] + H+ [periplasm] → AMP [cytosol] + Decanoyl-CoA (n-C10:0CoA) [cytosol] + H+ [cytosol] + Diphosphate [cytosol]
   Genes: k141_15_3 or k141_27_187 or k141_33_81 or k141_41_42 or k141_66_7

14. Fatty-acid-CoA ligase (dodecanoate transport via vectoral Co-A coupling)
   ATP [cytosol] + Coenzyme A [cytosol] + Dodecanoate (n-C12:0) [periplasm] + H+ [periplasm] → AMP [cytosol] + Dodecanoyl-CoA (n-C12:0CoA) [cytosol] + H+ [cytosol] + Diphosphate [cytosol]
   Genes: k141_15_3 or k141_27_187 or k141_33_81 or k141_41_42 or k141_66_7

15. Fatty-acid-CoA thioesterase (dodecanoate), EC 3.1.2.2
   Dodecanoyl-CoA (n-C12:0CoA) + H2O → Coenzyme A + Dodecanoate (n-C12:0) + H+  (cytosol)

16. Fatty-acid-CoA ligase (tetradecanoate transport via vectoral Co-A coupling)
   ATP [cytosol] + Coenzyme A [cytosol] + H+ [periplasm] + Tetradecanoate (n-C14:0) [periplasm] → AMP [cytosol] + H+ [cytosol] + Diphosphate [cytosol] + Tetradecanoyl-CoA (n-C14:0CoA) [cytosol]
   Genes: k141_15_3 or k141_27_187 or k141_33_81 or k141_41_42 or k141_66_7

17. Fatty-acid-CoA thioesterase (tetradecanoate), EC 3.1.2.2
   H2O + Tetradecanoyl-CoA (n-C14:0CoA) → Coenzyme A + H+ + Tetradecanoate (n-C14:0)  (cytosol)

18. Fatty-acid-CoA ligase (tetradecenoate transport via vectoral Co-A coupling)
   ATP [cytosol] + Coenzyme A [cytosol] + H+ [periplasm] + Tetradecenoate (n-C14:1) [periplasm] → AMP [cytosol] + H+ [cytosol] + Diphosphate [cytosol] + Tetradecenoyl-CoA (n-C14:1CoA) [cytosol]
   Genes: k141_15_3 or k141_27_187 or k141_33_81 or k141_41_42 or k141_66_7

19. Fatty-acid-CoA thioesterase (tetradecenoate)
   H2O + Tetradecenoyl-CoA (n-C14:1CoA) → Coenzyme A + H+ + Tetradecenoate (n-C14:1)  (cytosol)

20. Fatty-acid-CoA ligase (hexadecanoate transport via vectoral Co-A coupling)
   ATP [cytosol] + Coenzyme A [cytosol] + H+ [periplasm] + Hexadecanoate (n-C16:0) [periplasm] → AMP [cytosol] + H+ [cytosol] + Palmitoyl-CoA (n-C16:0CoA) [cytosol] + Diphosphate [cytosol]
   Genes: k141_15_3 or k141_27_187 or k141_33_81 or k141_41_42 or k141_66_7

21. Fatty-acid-CoA thioesterase (hexadecanoate), EC 3.1.2.2, 3.1.2.22
   H2O + Palmitoyl-CoA (n-C16:0CoA) → Coenzyme A + H+ + Hexadecanoate (n-C16:0)  (cytosol)

22. Fatty-acid-CoA ligase (hexadecenoate transport via vectoral Co-A coupling)
   ATP [cytosol] + Coenzyme A [cytosol] + H+ [periplasm] + Hexadecenoate (n-C16:1) [periplasm] → AMP [cytosol] + H+ [cytosol] + Hexadecenoyl-CoA (n-C16:1CoA) [cytosol] + Diphosphate [cytosol]
   Genes: k141_15_3 or k141_27_187 or k141_33_81 or k141_41_42 or k141_66_7

23. Fatty-acid-CoA thioesterase (hexadecenoate)
   H2O + Hexadecenoyl-CoA (n-C16:1CoA) → Coenzyme A + H+ + Hexadecenoate (n-C16:1)  (cytosol)

24. Fatty-acid-CoA ligase (octadecanoate transport via vectoral Co-A coupling)
   ATP [cytosol] + Coenzyme A [cytosol] + H+ [periplasm] + Octadecanoate (n-C18:0) [periplasm] → AMP [cytosol] + H+ [cytosol] + Diphosphate [cytosol] + Stearoyl-CoA (n-C18:0CoA) [cytosol]
   Genes: k141_15_3 or k141_27_187 or k141_33_81 or k141_41_42 or k141_66_7

25. Fatty-acid-CoA ligase (octadecenoate transport via vectoral Co-A coupling)
   ATP [cytosol] + Coenzyme A [cytosol] + H+ [periplasm] + Octadecenoate (n-C18:1) [periplasm] → AMP [cytosol] + H+ [cytosol] + Octadecenoyl-CoA (n-C18:1CoA) [cytosol] + Diphosphate [cytosol]
   Genes: k141_15_3 or k141_27_187 or k141_33_81 or k141_41_42 or k141_66_7

26. Fatty-acid-CoA thioesterase (octadecenoate)
   H2O + Octadecenoyl-CoA (n-C18:1CoA) → Coenzyme A + H+ + Octadecenoate (n-C18:1)  (cytosol)

27. Fatty-acid-CoA ligase (hexanoate transport via vectoral Co-A coupling)
   ATP [cytosol] + Coenzyme A [cytosol] + H+ [periplasm] + Hexanoate (n-C6:0) [periplasm] → AMP [cytosol] + H+ [cytosol] + Hexanoyl-CoA (n-C6:0CoA) [cytosol] + Diphosphate [cytosol]
   Genes: k141_15_3 or k141_27_187 or k141_33_81 or k141_41_42 or k141_66_7

28. Fatty-acid-CoA thioesterase (hexanoate)
   H2O + Hexanoyl-CoA (n-C6:0CoA) → Coenzyme A + H+ + Hexanoate (n-C6:0)  (cytosol)

29. Fatty-acid-CoA ligase (octanoate transport via vectoral Co-A coupling)
   ATP [cytosol] + Coenzyme A [cytosol] + H+ [periplasm] + Octanoate (n-C8:0) [periplasm] → AMP [cytosol] + H+ [cytosol] + Octanoyl-CoA (n-C8:0CoA) [cytosol] + Diphosphate [cytosol]
   Genes: k141_15_3 or k141_27_187 or k141_33_81 or k141_41_42 or k141_66_7

30. Glucosamine-1-phosphate N-acetyltransferase, EC 2.3.1.157, 2.3.1.4
   Acetyl-CoA + D-Glucosamine 1-phosphate → N-Acetyl-D-glucosamine 1-phosphate + Coenzyme A + H+  (cytosol)
   Genes: k141_13_101 or k141_25_93

31. UDP-N-acetylglucosamine diphosphorylase, EC 2.7.7.23
   N-Acetyl-D-glucosamine 1-phosphate + H+ + UTP → Diphosphate + UDP-N-acetyl-D-glucosamine  (cytosol)
   Genes: k141_13_101 or k141_25_93

32. UDP-N-acetylglucosamine 1-carboxyvinyltransferase, EC 2.5.1.7
   Phosphoenolpyruvate + UDP-N-acetyl-D-glucosamine → Phosphate + UDP-N-acetyl-3-O-(1-carboxyvinyl)-D-glucosamine  (cytosol)
   Genes: k141_66_113

33. UDP-N-acetylenolpyruvoylglucosamine reductase, EC 1.3.1.98
   H+ + Nicotinamide adenine dinucleotide phosphate - reduced + UDP-N-acetyl-3-O-(1-carboxyvinyl)-D-glucosamine → Nicotinamide adenine dinucleotide phosphate + UDP-N-acetylmuramate  (cytosol)
   Genes: k141_26_26

34. UDP-N-acetylmuramoyl-L-alanine synthetase, EC 6.3.2.8
   L-Alanine + ATP + UDP-N-acetylmuramate → ADP + H+ + Phosphate + UDP-N-acetylmuramoyl-L-alanine  (cytosol)
   Genes: k141_39_213 or k141_39_216

35. UDP-N-acetylmuramoyl-L-alanyl-D-glutamate synthetase, EC 6.3.2.9
   ATP + D-Glutamate + UDP-N-acetylmuramoyl-L-alanine → ADP + H+ + Phosphate + UDP-N-acetylmuramoyl-L-alanyl-D-glutamate  (cytosol)
   Genes: k141_39_216

36. UDP-N-acetylmuramoyl-L-alanyl-D-glutamyl-meso-2,6-diaminopimelate synthetase, EC 6.3.2.13
   Meso-2,6-Diaminoheptanedioate + ATP + UDP-N-acetylmuramoyl-L-alanyl-D-glutamate → ADP + H+ + Phosphate + UDP-N-acetylmuramoyl-L-alanyl-D-gamma-glutamyl-meso-2,6-diaminopimelate  (cytosol)
   Genes: k141_39_218

37. UTP-glucose-1-phosphate uridylyltransferase (irreversible), EC 2.7.7.64, 2.7.7.9
   D-Glucose 1-phosphate + H+ + UTP → Diphosphate + UDPglucose  (cytosol)
   Genes: k141_66_102

38. Glutamine-fructose-6-phosphate transaminase, EC 2.6.1.16
   D-Fructose 6-phosphate + L-Glutamine → D-Glucosamine 6-phosphate + L-Glutamate  (cytosol)
   Genes: k141_25_73

39. Phosphoglucosamine mutase, EC 5.4.2.10
   D-Glucosamine 1-phosphate ⇌ D-Glucosamine 6-phosphate  (cytosol)
   Genes: k141_23_69 or k141_70_37

40. Glutamate racemase, EC 5.1.1.3
   D-Glutamate ⇌ L-Glutamate  (cytosol)
   Genes: k141_34_89

41. Mannose-1-phosphate guanylyltransferase (GDP), EC 2.7.7.22
   GDP + H+ + D-Mannose 1-phosphate → GDP-D-mannose + Phosphate  (cytosol)
   Genes: k141_35_29 or k141_75_3

42. Myo-inositol 1-phosphatase, EC 3.1.3.25
   H2O + 1D-myo-Inositol 1-phosphate → Myo-Inositol + Phosphate  (cytosol)
   Genes: k141_35_109

43. Undecaprenyl-diphosphatase
   H2O + Undecaprenyl diphosphate → H+ + Phosphate + Undecaprenyl phosphate  (cytosol)
   Genes: k141_22_39 or k141_23_84

44. Undecaprenyl-diphosphatase (periplasm)
   H2O + Undecaprenyl diphosphate → H+ + Phosphate + Undecaprenyl phosphate  (extracellular space)
   Genes: k141_23_84

Genes: k141_32_44, k141_27_187, k141_39_98, k141_34_78, k141_32_201, k141_36_45, k141_15_3, k141_33_81, k141_41_42, k141_66_7, k141_13_101, k141_25_93, k141_66_102, k141_25_73, k141_34_89, k141_35_29, k141_75_3, k141_35_109, k141_39_217, k141_23_69, k141_70_37, k141_39_218, k141_66_113, k141_39_214, k141_39_216, k141_39_213, k141_26_26, k141_22_39, k141_23_84, k141_34_41